Eramosum.tcds.top3.gramPosN.cim8.manual (NoraBeier/cAAMsGEMs_of_SIHUMIx): PEP-dependent transporter
Organism: an organism or community that the file does not name
3 reactions and 16 genes.
The model file names no subsystems; reactions are grouped by the subsystem or pathway that their identifiers have in BiGG, VMH, KEGG or MetaCyc, so a group may be only a fragment of its pathway.

1. CELLBpts_2
   Cellobiose [extracellular space] + 2 H+ [cytosol] + Phosphoenolpyruvate [cytosol] => Cellobiose 6 phosphate C12H21O14P [cytosol] + Pyruvate [cytosol]
   Genes: lcl_CP036346_1_prot_QMW75161_1_2105 or (lcl_CP036346_1_prot_QMW73240_1_106 and lcl_CP036346_1_prot_QMW75889_1_2852) or (lcl_CP036346_1_prot_QMW75889_1_2852 and lcl_CP036346_1_prot_QMW75890_1_2853) or (lcl_CP036346_1_prot_QMW73674_1_552 and lcl_CP036346_1_prot_QMW74026_1_925 and lcl_CP036346_1_prot_QMW76058_1_228) or (lcl_CP036346_1_prot_QMW74776_1_1713 and lcl_CP036346_1_prot_QMW75999_1_2969 and lcl_CP036346_1_prot_QMW76000_1_2970)

2. GLCADpts
   Alpha D-glucose [extracellular space] + Phosphoenolpyruvate [cytosol] => Alpha-D-glucose 6 phosphate [cytosol] + Pyruvate [cytosol]
   Genes: lcl_CP036346_1_prot_QMW73893_1_782 or lcl_CP036346_1_prot_QMW75318_1_2267 or lcl_CP036346_1_prot_QMW75321_1_2270 or lcl_CP036346_1_prot_QMW75521_1_2474

3. D-sorbitol transport via PEP:Pyr PTS (SBTpts)
   Phosphoenolpyruvate [cytosol] + D-Sorbitol [extracellular space] => Pyruvate [cytosol] + D-Sorbitol 6-phosphate [cytosol]
   Genes: lcl_CP036346_1_prot_QMW74160_1_1066 and lcl_CP036346_1_prot_QMW75182_1_2126

Genes: lcl_CP036346_1_prot_QMW75161_1_2105, lcl_CP036346_1_prot_QMW73240_1_106, lcl_CP036346_1_prot_QMW75889_1_2852, lcl_CP036346_1_prot_QMW75890_1_2853, lcl_CP036346_1_prot_QMW73674_1_552, lcl_CP036346_1_prot_QMW74026_1_925, lcl_CP036346_1_prot_QMW76058_1_228, lcl_CP036346_1_prot_QMW74776_1_1713, lcl_CP036346_1_prot_QMW75999_1_2969, lcl_CP036346_1_prot_QMW76000_1_2970, lcl_CP036346_1_prot_QMW73893_1_782, lcl_CP036346_1_prot_QMW75318_1_2267, lcl_CP036346_1_prot_QMW75321_1_2270, lcl_CP036346_1_prot_QMW75521_1_2474, lcl_CP036346_1_prot_QMW74160_1_1066, lcl_CP036346_1_prot_QMW75182_1_2126